pyruvate fermentation to butanol II (engineered) in an organism or community that the file does not name
Subsystem of ccme_p (ZOROLOLO/Chroococcidiopsis_GEM), a genome-scale metabolic model of an organism or community that the file does not name. It holds 39 reactions and 5 genes.

reaction | equation | compartment | EC | gene rule | PMID
Succinyl-CoA:acetyl-CoA C-acyltransferase | CoA + 3-Oxoadipyl-CoA => Acetyl-CoA + Succinyl-CoA | cytosol | 2.3.1.16, 2.3.1.9 | NZ_CP083761_1_3065 or NZ_CP083761_1_3509 | -
Acetyl-CoA:acetyl-CoA C-acetyltransferase | 2 Acetyl-CoA <=> CoA + Acetoacetyl-CoA | cytosol | 2.3.1.16, 2.3.1.9 | NZ_CP083761_1_3065 or NZ_CP083761_1_3509 | -
(S)-3-Hydroxybutanoyl-CoA:NAD+ oxidoreductase | NAD + (S)-3-Hydroxybutyryl-CoA <=> H+ + NADH + Acetoacetyl-CoA | cytosol | 1.1.1.35 | NZ_CP083761_1_2236 or NZ_CP083761_1_3066 or NZ_CP083762_1_676 | -
acetyl-CoA:propanoyl-CoA 2-C-acetyltransferase | Acetyl-CoA + Propionyl-CoA <=> CoA + 2-Methylacetoacetyl-CoA | cytosol | 2.3.1.16, 2.3.1.9 | NZ_CP083761_1_3065 or NZ_CP083761_1_3509 | -
butanoyl-CoA:acetyl-CoA C-butanoyltransferase | Acetyl-CoA + Butyryl-CoA <=> CoA + 3-Oxohexanoyl-CoA | cytosol | 2.3.1.16, 2.3.1.9 | NZ_CP083761_1_3065 or NZ_CP083761_1_3509 | -
(S)-Hydroxyhexanoyl-CoA:NAD+ oxidoreductase | NAD + (S)-Hydroxyhexanoyl-CoA <=> H+ + NADH + 3-Oxohexanoyl-CoA | cytosol | 1.1.1.35 | NZ_CP083761_1_2236 or NZ_CP083761_1_3066 or NZ_CP083762_1_676 | -
Octanoyl-CoA:acetyl-CoA C-acyltransferase | Acetyl-CoA + Octanoyl-CoA <=> CoA + 3-Oxodecanoyl-CoA | cytosol | 2.3.1.16, 2.3.1.9 | NZ_CP083761_1_3065 or NZ_CP083761_1_3509 | -
(S)-Hydroxydecanoyl-CoA:NAD+ oxidoreductase | NAD + (S)-Hydroxydecanoyl-CoA <=> H+ + NADH + 3-Oxodecanoyl-CoA | cytosol | 1.1.1.35 | NZ_CP083761_1_2236 or NZ_CP083761_1_3066 or NZ_CP083762_1_676 | -
myristoyl-CoA:acetylCoA C-myristoyltransferase | Acetyl-CoA + Myristoyl-CoA <=> CoA + 3-Oxopalmitoyl-CoA | cytosol | 2.3.1.16, 2.3.1.9 | NZ_CP083761_1_3065 or NZ_CP083761_1_3509 | -
(S)-3-Hydroxyhexadecanoyl-CoA:NAD+ oxidoreductase | NAD + (S)-3-Hydroxyhexadecanoyl-CoA <=> H+ + NADH + 3-Oxopalmitoyl-CoA | cytosol | 1.1.1.35 | NZ_CP083761_1_2236 or NZ_CP083761_1_3066 or NZ_CP083762_1_676 | -
Decanoyl-CoA:acetyl-CoA C-acyltransferase | Acetyl-CoA + Decanoyl-CoA <=> CoA + 3-Oxododecanoyl-CoA | cytosol | 2.3.1.16, 2.3.1.9 | NZ_CP083761_1_3065 or NZ_CP083761_1_3509 | -
(S)-3-Hydroxydodecanoyl-CoA:NAD+ oxidoreductase | NAD + (S)-3-Hydroxydodecanoyl-CoA <=> H+ + NADH + 3-Oxododecanoyl-CoA | cytosol | 1.1.1.35 | NZ_CP083761_1_2236 or NZ_CP083761_1_3066 or NZ_CP083762_1_676 | -
Hexanoyl-CoA:acetyl-CoA C-acyltransferase | Acetyl-CoA + Hexanoyl-CoA <=> CoA + 3-Oxooctanoyl-CoA | cytosol | 2.3.1.16, 2.3.1.9 | NZ_CP083761_1_3065 or NZ_CP083761_1_3509 | -
(S)-Hydroxyoctanoyl-CoA:NAD+ oxidoreductase | NAD + (S)-Hydroxyoctanoyl-CoA <=> H+ + NADH + 3-Oxooctanoyl-CoA | cytosol | 1.1.1.35 | NZ_CP083761_1_2236 or NZ_CP083761_1_3066 or NZ_CP083762_1_676 | -
rxn03796 | CoA + Benzoyl acetyl-CoA <=> H+ + Acetyl-CoA + Benzoyl-CoA | cytosol | 2.3.1.16, 2.3.1.9 | NZ_CP083761_1_3065 or NZ_CP083761_1_3509 | -
Acyl-CoA:acetyl-CoA C-acyltransferase | Acetyl-CoA + Acyl-CoA <=> CoA + 3-Oxoacyl-CoA | cytosol | 2.3.1.16, 2.3.1.9 | NZ_CP083761_1_3065 or NZ_CP083761_1_3509 | -
(3S)-3-Hydroxyacyl-CoA:NAD+ oxidoreductase | NAD + (S)-3-Hydroxyacyl-CoA <=> H+ + NADH + 3-Oxoacyl-CoA | cytosol | 1.1.1.35 | NZ_CP083761_1_2236 or NZ_CP083761_1_3066 or NZ_CP083762_1_676 | -
Lauroyl-CoA:acetyl-CoA C-acyltransferase | Acetyl-CoA + Lauroyl-CoA <=> CoA + 3-Oxotetradecanoyl-CoA | cytosol | 2.3.1.16, 2.3.1.9 | NZ_CP083761_1_3065 or NZ_CP083761_1_3509 | -
(S)-3-Hydroxytetradecanoyl-CoA:NAD+ oxidoreductase | H+ + NADH + 3-Oxotetradecanoyl-CoA => NAD + (S)-3-Hydroxytetradecanoyl-CoA | cytosol | 1.1.1.35 | NZ_CP083761_1_2236 or NZ_CP083761_1_3066 or NZ_CP083762_1_676 | -
rxn07681 | Acetyl-CoA + OPC6-CoA <=> CoA + 3-Oxo-OPC8-CoA | cytosol | 2.3.1.16, 2.3.1.9 | NZ_CP083761_1_3065 or NZ_CP083761_1_3509 | -
rxn07680 | NAD + 3-Hydroxy-OPC8-CoA <=> H+ + NADH + 3-Oxo-OPC8-CoA | cytosol | 1.1.1.35 | NZ_CP083761_1_2236 or NZ_CP083761_1_3066 or NZ_CP083762_1_676 | -
rxn07685 | Acetyl-CoA + OPC4-CoA <=> CoA + 3-Oxo-OPC6-CoA | cytosol | 2.3.1.16, 2.3.1.9 | NZ_CP083761_1_3065 or NZ_CP083761_1_3509 | -
rxn07684 | NAD + 3-Hydroxy-OPC6-CoA <=> H+ + NADH + 3-Oxo-OPC6-CoA | cytosol | 1.1.1.35 | NZ_CP083761_1_2236 or NZ_CP083761_1_3066 or NZ_CP083762_1_676 | -
rxn07689 | Acetyl-CoA + (+)-7-Isojasmonic acid CoA <=> CoA + 3-Oxo-OPC4-CoA | cytosol | 2.3.1.16, 2.3.1.9 | NZ_CP083761_1_3065 or NZ_CP083761_1_3509 | -
rxn07688 | NAD + 3-Hydroxy-OPC4-CoA <=> H+ + NADH + 3-Oxo-OPC4-CoA | cytosol | 1.1.1.35 | NZ_CP083761_1_2236 or NZ_CP083761_1_3066 or NZ_CP083762_1_676 | -
rxn07727 | Acetyl-CoA + (4Z,7Z,10Z,13Z,16Z,19Z)-Docosahexaenoyl-CoA <=> CoA + (6Z,9Z,12Z,15Z,18Z,21Z)-3-Oxotetracosahexa-6,9,12,15,18,21-enoyl-CoA | cytosol | 2.3.1.16, 2.3.1.9 | NZ_CP083761_1_3065 or NZ_CP083761_1_3509 | -
rxn07743 | Acetyl-CoA + (4Z,7Z,10Z,13Z,16Z)-Docosapentaenoyl-CoA <=> CoA + (6Z,9Z,12Z,15Z,18Z)-3-Oxotetracosapenta-6,9,12,15,18-enoyl-CoA | cytosol | 2.3.1.16, 2.3.1.9 | NZ_CP083761_1_3065 or NZ_CP083761_1_3509 | -
7-methyl-3-oxo-6-octenoyl-CoA:acetyl-CoA C-acyltransferase | CoA + 7-Methyl-3-oxo-6-octenoyl-CoA <=> Acetyl-CoA + 5-Methylhex-4-enoyl-CoA | cytosol | 2.3.1.16, 2.3.1.9 | NZ_CP083761_1_3065 or NZ_CP083761_1_3509 | -
3-methylcrotonyl-CoA:acetyl-CoA C-acyltransferase | CoA + 5-Methyl-3-oxo-4-hexenoyl-CoA <=> H+ + Acetyl-CoA + Dimethylacryloyl-CoA | cytosol | 2.3.1.16, 2.3.1.9 | NZ_CP083761_1_3065 or NZ_CP083761_1_3509 | -
3alpha,7alpha,24-trihydroxy-5beta-cholestanoyl-CoA:NAD+ oxidoreductase | NAD + 3alpha,7alpha,24-Trihydroxy-5beta-cholestanoyl-CoA <=> H+ + NADH + 3alpha,7alpha-Dihydroxy-5beta-24-oxocholestanoyl-CoA | cytosol | 1.1.1.35 | NZ_CP083761_1_2236 or NZ_CP083761_1_3066 or NZ_CP083762_1_676 | -
acetyl-CoA C-acyltransferase, putative / 3-ketoacyl-CoA thiolase, putative | CoA + 3alpha,7alpha-Dihydroxy-5beta-24-oxocholestanoyl-CoA => Propionyl-CoA + Chenodeoxyglycocholoyl-CoA | cytosol | 2.3.1.16, 2.3.1.9 | NZ_CP083761_1_3065 or NZ_CP083761_1_3509 | -
3alpha,7alpha,12alpha,24-tetrahydroxy-5beta-cholestanoyl-CoA:NAD+ oxidoreductase | NAD + 3alpha,7alpha,12alpha,24-Tetrahydroxy-5beta-cholestanoyl-CoA <=> H+ + NADH + 3alpha,7alpha,12alpha-Trihydroxy-5beta-24-oxocholestanoyl-CoA | cytosol | 1.1.1.35 | NZ_CP083761_1_2236 or NZ_CP083761_1_3066 or NZ_CP083762_1_676 | -
3alpha,7alpha,12alpha,24-tetrahydroxy-5beta-cholestanoyl-CoA:NAD+ oxidoreductase | NAD + (24R,25R)-3alpha,7alpha,12alpha,24-Tetrahydroxy-5beta-cholestan-26- oyl-CoA <=> H+ + NADH + 3alpha,7alpha,12alpha-Trihydroxy-5beta-24-oxocholestanoyl-CoA | cytosol | 1.1.1.35 | NZ_CP083761_1_2236 or NZ_CP083761_1_3066 or NZ_CP083762_1_676 | -
(3S)-3-Hydroxyacyl-CoA:NAD+ oxidoreductase | NAD + (Hydroxymethylphenyl)succinyl-CoA <=> H+ + NADH + Benzoylsuccinyl-CoA | cytosol | 1.1.1.35 | NZ_CP083761_1_2236 or NZ_CP083761_1_3066 or NZ_CP083762_1_676 | -
(S)-3-hydroxyacyl-CoA:NAD+ oxidoreductase | H+ + NADH + 3-Oxoadipyl-CoA => NAD + (3S)-3-Hydroxyadipyl-CoA | cytosol | 1.1.1.35 | NZ_CP083761_1_2236 or NZ_CP083761_1_3066 or NZ_CP083762_1_676 | -
3-hydroxy-5-methylhex-4-enoyl-CoA:NAD+ oxidoreductase | NAD + 3-Hydroxy-5-methylhex-4-enoyl-CoA <=> H+ + NADH + 5-Methyl-3-oxo-4-hexenoyl-CoA | cytosol | 1.1.1.35 | NZ_CP083761_1_2236 or NZ_CP083761_1_3066 or NZ_CP083762_1_676 | -
3-hydroxyacyl-CoA dehydrogenase (3-oxooctadecanoyl-CoA) | NAD + (S)-3-Hydroxyoctadecanoyl-CoA => H+ + NADH + 3-Oxostearoyl-CoA | cytosol | 1.1.1.35 | NZ_CP083761_1_2236 or NZ_CP083761_1_3066 or NZ_CP083762_1_676 | -
3-ketoacyl-CoA thiolase | CoA + 3-Oxostearoyl-CoA => H+ + Acetyl-CoA + Palmitoyl-CoA | cytosol | 2.3.1.16, 2.3.1.9 | NZ_CP083761_1_3065 or NZ_CP083761_1_3509 | -
3-Hydroxy-2-methylpropanoate:NAD+ oxidoreductase | NAD + (2R)-3-hydroxy-2-methylpropanoate <=> H+ + NADH + (2S)-2-methyl-3-oxopropanoate | cytosol | 1.1.1.35 | NZ_CP083761_1_2236 or NZ_CP083761_1_3066 or NZ_CP083762_1_676 | -